One subsystem of Lla_GSM (Fxe/biomodels), a genome-scale metabolic model of an organism or community that the file does not name: 3 reactions.

reaction | equation | compartment | EC | gene rule | PMID
bcaT | 2-oxoglutarate + L-isoleucine <=> 3-methyl-2-oxopentanoate + L-glutamate | cytoplasm | - | - | -
bcaT | L-leucine + 2-oxoglutarate <=> L-glutamate + 4-methyl-2-oxopentanoate | cytoplasm | - | - | -
bcaT | 2-oxoglutarate + L-valine <=> 3-methyl-2-oxobutanoate + L-glutamate | cytoplasm | - | - | -

Subsystem: Valine, Leucine and Isoleucine degradation